Glycine, serine, alanine, and threonine metabolism in Streptococcus agalactiae GB00241
Subsystem of AGORA2 Streptococcus agalactiae GB00241, a genome-scale metabolic model of Streptococcus agalactiae GB00241, version 2.01. It holds 17 reactions and 18 genes.

reaction | equation | compartment | EC | gene rule | PMID
O3-Acetyl-L-serine acetate-lyase (adding 3,4-dihydroxypyridin-1-yl) | 3,4-Dihydroxypyridine + O-Acetyl-L-serine ⇌ 3-(3,4-Dihydroxypyridin-1-yl)-L-alanine + Acetate + 2 H+ | cytosol | - | SAG0319_RS119465 or WP_000262516.1 | -
aspartate kinase, irreversible | L-aspartate + ATP → 4-Phospho-L-aspartate + ADP | cytosol | - | 1154910.3.1532.peg | -
aspartate-semialdehyde dehydrogenase | L-Aspartate 4-semialdehyde + NADP+ + phosphate ⇌ 4-Phospho-L-aspartate + H+ + NADPH | cytosol | 1.2.1.11 | 1154910.3.418_2.peg | -
choline dehydrogenase | Choline + NAD+ → betaine aldehyde + H+ + NADH | cytosol | 1.1.1.-, 1.1.1.1 | SAG0319_RS121365 or SAG0319_RS121360 or QOR44_RS07990 | -
glycine cleavage complex | S-Aminomethyldihydrolipoylprotein + 5,6,7,8-Tetrahydrofolate → Dihydrolipolprotein + 5,10-Methylenetetrahydrofolate + Ammonium | cytosol | 2.1.2.10 | SAG0319_RS111945 or WP_000685109.1 | -
Glycine Hydroxymethyltransferase, Reversible | L-serine + 5,6,7,8-Tetrahydrofolate ⇌ Glycine + H2O + 5,10-Methylenetetrahydrofolate | cytosol | 2.1.2.1 | 1154910.3.437.peg | -
Threonine Aldolase | L-threonine ⇌ Acetaldehyde + Glycine | cytosol | 4.1.2.5 | 1154910.3.1396.peg | -
glycerate dehydrogenase | H+ + 3-hydroxypyruvate + NADH ⇌ D-glycerate + NAD+ | cytosol | 1.1.1.29 | SAG0319_RS115085 or SAG0319_RS115085 or SAG0319_RS115085 | -
Glycerate dehydrogenase (NADP) | H+ + 3-hydroxypyruvate + NADPH ⇌ D-glycerate + NADP+ | cytosol | 1.1.1.79, 1.1.1.81 | SAG0319_RS115085 or SAG0319_RS115085 | -
homoserine dehydrogenase (NADH) | L-homoserine + NAD+ ⇌ L-Aspartate 4-semialdehyde + H+ + NADH | cytosol | 1.1.1.3 | 1154910.3.482.peg | -
homoserine dehydrogenase (NADPH) | L-homoserine + NADP+ ⇌ L-Aspartate 4-semialdehyde + H+ + NADPH | cytosol | 1.1.1.3 | 1154910.3.482.peg | -
homoserine kinase | ATP + L-homoserine → ADP + H+ + O-phosphonato-L-homoserine(2-) | cytosol | 2.7.1.39 | 1154910.3.481_6.peg | -
Threonine Synthase | H2O + O-phosphonato-L-homoserine(2-) → phosphate + L-threonine | cytosol | 4.2.3.1 | 1154910.3.136.peg | -
L-Threonine Deaminase | L-threonine → 2-Oxobutanoate + Ammonium | cytosol | 4.3.1.19 | - | -
3-Phospho-D-glycerateNAD+ 2-oxidoreductase | 3-Phospho-D-glycerate + NAD+ ⇌ 3-phosphonatooxypyruvate(3-) + H+ + NADH | cytosol | 1.1.1.95 | 1154910.3.1201.peg | -
Phosphoserine Transaminase | 3-phosphonatooxypyruvate(3-) + L-glutamate → 2-Oxoglutarate + O-Phospho-L-serine | cytosol | 2.6.1.52 | 1154910.3.1203_2.peg | -
Phosphoserine Phosphatase (L-Serine) | H2O + O-Phospho-L-serine → phosphate + L-serine | cytosol | 3.1.3.3 | 1154910.3.2047_4.peg | -